Gut microbiome atlas model msp_0586: Streptomycin biosynthesis
Organism: [Clostridium] sp. CAG:343 (metagenomic species pangenome msp_0586)
7 reactions.
The model file names no subsystems; reactions are grouped by the subsystem or pathway that their identifiers have in BiGG, VMH, KEGG or MetaCyc, so a group may be only a fragment of its pathway.

1. ATP:D-glucose 6-phosphotransferase (rxn00216), EC 2.7.1.1, 2.7.1.2
   ATP + D-Glucose => ADP + D-glucose-6-phosphate  (cytosol)

2. myo-Inositol:NAD+ 2-oxidoreductase (rxn00879), EC 1.1.1.18
   NADH + H+ + 2-Inosose => NAD + L-Inositol  (cytosol)

3. 1D-myo-Inositol 3-phosphate phosphahydrolase (rxn00883), EC 3.1.3.25
   H2O + Inositol 3-phosphate => Phosphate + H+ + L-Inositol  (cytosol)

4. dTTP:alpha-D-glucose-1-phosphate thymidylyltransferase (rxn01675), EC 2.7.7.24, 2.7.7.33
   Glucose-1-phosphate + TTP <=> PPi + dTDPglucose  (cytosol)

5. dTDPglucose 4,6-hydro-lyase (rxn01997), EC 4.2.1.46
   dTDPglucose => H2O + dTDP-4-oxo-6-deoxy-D-glucose  (cytosol)

6. dTDP-4-dehydro-6-deoxy-D-glucose 3,5-epimerase (rxn02000), EC 5.1.3.13
   dTDP-4-oxo-6-deoxy-D-glucose <=> dTDP-4-oxo-L-rhamnose  (cytosol)

7. dTDP-6-deoxy-L-mannose:NADP+ 4-oxidoreductase (rxn02003), EC 1.1.1.133
   NADPH + H+ + dTDP-4-oxo-L-rhamnose => NADP + dTDP-rhamnose  (cytosol)